RNA degradation - Anaplasma marginale Dawn
KEGG pathway amw03018
Organism: Anaplasma marginale Dawn (Prokaryotes > Bacteria > Alphaproteobacteria > Anaplasma)
Derived from the reference map by orthology, which does not show that the pathway is active here.
Class: Genetic Information Processing > Folding, sorting and degradation

The correct processing, quality control and turnover of cellular RNA molecules are critical to many aspects in the expression of genetic information. In eukaryotes, two major pathways of mRNA decay exist and both pathways are initiated by poly(A) shortening of the mRNA. In the 5' to 3' pathway, this is followed by decapping which then permits the 5' to 3' exonucleolytic degradation of transcripts. In the 3' to 5' pathway, the exosome, a large multisubunit complex, plays a key role. The exosome exists in archaeal cells, too. In bacteria, endoribonuclease E, a key enzyme involved in RNA decay and processing, organizes a protein complex called degradosome. RNase E or R interacts with the phosphate-dependent exoribonuclease polynucleotide phosphorylase, DEAD-box helicases, and additional factors in the RNA-degrading complex.

## Genes
  U370_03170: ribonuclease E [K08300; EC 3.1.26.12]
  eno (U370_02300): enolase [K01689; EC 4.2.1.11]
  rho (U370_03760): transcription termination factor Rho [K03628]
  U370_00910: Pmetallo-beta-lactamase [K12574; EC 3.1.-.-]
  dnaK (U370_03165): molecular chaperone DnaK [K04043]
  U370_03610: molecular chaperone GroeL [K04077; EC 5.6.1.7]
  U370_04275: poly(A) polymerase [K00970; EC 2.7.7.19]
